One subsystem of 1236608.7 (emmamglass/Bacterial_Pathogens_GENRE_Database), a genome-scale metabolic model of Moraxella catarrhalis BBH18: 20 reactions and 30 genes.
The model file names no subsystems; reactions are grouped by the subsystem or pathway that their identifiers have in BiGG, VMH, KEGG or MetaCyc, so a group may be only a fragment of its pathway.
Gene identifiers with a prefix, such as mct:MCR_1064, appear to be sequence matches in KEGG and can belong to other species.

- 3-Phosphoglycerate ⇌ 2-Phospho-D-glycerate in the cytosol. 2-Phospho-D-glycerate 2,3-phosphomutase (EC 5.4.2.1, 5.4.2.11, 5.4.2.12), encoded by mct:MCR_1064 or mct:MCR_0820 or lai:LAC30SC_05750 or noz:DMB37_07705.
- 2-Phospho-D-glycerate ⇌ H2O + Phosphoenolpyruvate in the cytosol. 14-3-2-protein (EC 4.2.1.11), encoded by mct:MCR_1317.
- Oxaloacetate + GTP ⇌ CO2 + GDP + Phosphoenolpyruvate in the cytosol. Gtp:Oxaloacetate Carboxy-Lyase (Adding Gtp;Phosphoenolpyruvate-Forming) (EC 4.1.1.32), encoded by mct:MCR_1001 or tbz:BK011_03200.
- 1,6-di-O-phosphonato-beta-D-fructofuranose ⇌ Glycerone-phosphate + Glyceraldehyde3-phosphate in the cytosol. 1,6-Diphosphofructose aldolase (EC 4.1.2.13), encoded by mct:MCR_1028.
- Glyceraldehyde3-phosphate ⇌ Glycerone-phosphate in the cytosol. Triosephosphate Isomerase (EC 5.3.1.1), encoded by mct:MCR_1772.
- NAD + Phosphate + Glyceraldehyde3-phosphate ⇌ 1,3-Bisphospho-D-glycerate + NADH + H+ in the cytosol. 3-phosphoglyceraldehyde dehydrogenase (EC 1.2.1.12, 1.2.1.59), encoded by mct:MCR_1222 or mct:MCR_0663.
- ATP + 3-Phosphoglycerate ⇌ ADP + 1,3-Bisphospho-D-glycerate in the cytosol. 3-PGK (EC 2.7.2.3), encoded by mct:MCR_1030.
- Ethanol + NAD ⇌ NADH + H+ + Acetaldehyde in the cytosol. ALCOHOL-DEHYDROG-RXN (EC 1.1.1.1, 1.1.1.71), encoded by bmu:Bmul_5179 or mct:MCR_0444 or ptb:DER53_04130.
- H2O + NAD + Acetaldehyde ⇌ NADH + Acetate + 2 H+ in the cytosol. Aldehyde Dehydrogenase, Putative (Aldh) (EC 1.2.1.3, 1.2.1.5), encoded by sld:T261_0279.
- H2O + NADP + Acetaldehyde ⇌ NADPH + Acetate + 2 H+ in the cytosol. Aldehyde Dehydrogenase, Putative / Antiquitin, Putative (EC 1.2.1.3, 1.2.1.4, 1.2.1.5), encoded by mboi:DQF64_03880 or mct:MCR_0557.
- H2O + 1,6-di-O-phosphonato-beta-D-fructofuranose ⇌ 6-O-phosphonato-beta-D-fructofuranose + Phosphate in the cytosol. D-fructose 1,6-diphosphatase (EC 3.1.3.11), encoded by mct:MCR_0403.
- 6-O-phosphonato-alpha-D-glucopyranose ⇌ 6-O-phosphonato-beta-D-fructofuranose in the cytosol. RXN-6182 (EC 5.3.1.9), encoded by mct:MCR_1808.
- Oxaloacetate + ITP → CO2 + Phosphoenolpyruvate + IDP in the cytosol. Itp:Oxaloacetate Carboxy-Lyase (Adding Itp; Phosphoenolpyruvate-Forming) (EC 4.1.1.32), encoded by mct:MCR_1001 or tbz:BK011_03200.
- Glucose-1-phosphate ⇌ D-glucose-6-phosphate in the cytosol. Phosphoglucomutase (EC 5.4.2.2, 5.4.2.5), encoded by stur:STURON_00823.
- D-glucose-6-phosphate ⇌ beta-D-Glucose 6-phosphate in the cytosol. Glucose-6-Phosphate Isomerase (EC 5.1.3.15, 5.3.1.9), encoded by sacz:AOT14_00440 or psuw:WQ53_08320 or mct:MCR_1808.
- beta-D-Glucose 6-phosphate ⇌ D-fructose-6-phosphate in the cytosol. Glucose-6-Phosphate Isomerase (EC 5.3.1.9), encoded by mct:MCR_1808.
- NAD + Dihydrolipoamide-E ⇌ NADH + H+ + Enzyme N6-(lipoyl)lysine in the cytosol. Enzyme N6-(Dihydrolipoyl)Lysine:Nad+ Oxidoreductase; Dihydrolipoyl Dehydrogenase (EC 1.8.1.4), encoded by mct:MCR_0073 or lte:JMUB4039_0651.
- Acetyl-CoA + Dihydrolipoamide ⇌ CoA + S-Acetyldihydrolipoamide in the cytosol. DIHYDLIPACETRANS-RXN (EC 2.3.1.12), encoded by mct:MCR_0893.
- Lipoamide + 2-Hydroxyethyl-ThPP ⇌ TPP + S-Acetyldihydrolipoamide in the cytosol. 2-(alpha-Hydroxyethyl)thiamine diphosphate:lipoamide (EC 1.2.4.1), encoded by mct:MCR_0892.
- Pyruvate + TPP + H+ → CO2 + 2-Hydroxyethyl-ThPP in the cytosol. pyruvate dehydrogenase E1 component alpha subunit (EC 1.2.4.1, 2.2.1.6, 4.1.1.1), encoded by rub:GBA63_11955 or mct:MCR_0892 or mct:MCR_1547 or mct:MCR_1548.

Genes: mct:MCR_1064, mct:MCR_0820, lai:LAC30SC_05750, noz:DMB37_07705, mct:MCR_1028, sacz:AOT14_00440, psuw:WQ53_08320, mct:MCR_1808, bmu:Bmul_5179, mct:MCR_0444, ptb:DER53_04130, mct:MCR_0403, mct:MCR_1222, mct:MCR_0663, rub:GBA63_11955, mct:MCR_0892, mct:MCR_1547, mct:MCR_1548, mct:MCR_1001, tbz:BK011_03200, sld:T261_0279, mboi:DQF64_03880, mct:MCR_0557, stur:STURON_00823, mct:MCR_1317, mct:MCR_1772, mct:MCR_0073, lte:JMUB4039_0651, mct:MCR_1030, mct:MCR_0893

Subsystem: Glycolysis / Gluconeogenesis